Path2Models BMID000000141664: Pentose and glucuronate interconversions
Organism: Ruminococcus albus (strain ATCC 27210 / DSM 20455 / JCM 14654 / NCDO 2250 / 7)
13 reactions and 12 genes.
The model assigns no subsystems; reactions are grouped by the KEGG pathway of their KEGG reaction, so a group may be only a fragment of its pathway. Arrows are two-way because the pipeline did not curate directions.

1. D-Ribulose-5-phosphate 3-epimerase, EC 5.1.3.1
   D-xylulose 5-phosphate(2-) <-> D-ribulose 5-phosphate(2-)  (intracellular)
   Genes: Rumal_2948

2. L-ribulose-5-phosphate 4-epimerase, EC 5.1.3.4
   D-xylulose 5-phosphate(2-) <-> L-ribulose 5-phosphate(2-)  (intracellular)
   Genes: Rumal_2824

3. ATP:D-xylulose 5-phosphotransferase, EC 2.7.1.17
   H(+) + D-xylulose 5-phosphate(2-) + ADP <-> ATP + D-Xylulose  (intracellular)
   Genes: Rumal_2855

4. D-glucuronate aldose-ketose-isomerase, EC 5.3.1.12
   D-glucopyranuronate <-> D-fructuronate  (intracellular)
   Genes: Rumal_2175

5. D-Mannonate:NAD+ 5-oxidoreductase, EC 1.1.1.57
   H(+) + NADH(2-) + D-fructuronate <-> D-mannonate + NAD(+)  (intracellular)
   Genes: Rumal_0189

6. D-mannonate hydro-lyase, EC 4.2.1.8
   H2O + 2-dehydro-3-deoxy-D-gluconate <-> D-mannonate  (intracellular)
   Genes: Rumal_0193

7. UDP-glucose:NAD+ 6-oxidoreductase, EC 1.1.1.22
   H2O + UDP-D-glucose(2-) + 2 NAD(+) <-> 3 H(+) + 2 NADH(2-) + UDP-alpha-D-glucuronate(3-)  (intracellular)
   Genes: Rumal_0413

8. D-Altronate:NAD+ 3-oxidoreductase, EC 1.1.1.57, 1.1.1.58
   H(+) + NADH(2-) + D-Tagaturonate <-> D-altronate + NAD(+)  (intracellular)
   Genes: Rumal_2177

9. D-altronate hydro-lyase (2-dehydro-3-deoxy-D-gluconate-forming), EC 4.2.1.7
   H2O + 2-dehydro-3-deoxy-D-gluconate <-> D-altronate  (intracellular)
   Genes: Rumal_2176

10. 2-Dehydro-3-deoxy-D-gluconate:NAD+ 5-oxidoreductase, EC 1.1.1.125, 1.1.1.127
   H(+) + NADH(2-) + 3-deoxy-D-glycero-hexo-2,5-diulosonate <-> 2-dehydro-3-deoxy-D-gluconate + NAD(+)  (intracellular)
   Genes: Rumal_2183

11. D-Galacturonate aldose-ketose-isomerase, EC 5.3.1.12
   D-Tagaturonate <-> alpha-D-galacturonate  (intracellular)
   Genes: Rumal_2175

12. Pectin pectylhydrolase, EC 3.1.1.11
   H2O + a pectin <-> methanol + Pectate  (intracellular)
   Genes: Rumal_2200

13. 5-Dehydro-4-deoxy-D-glucuronate ketol-isomerase, EC 5.3.1.17
   5-dehydro-4-deoxy-D-glucuronate <-> 3-deoxy-D-glycero-hexo-2,5-diulosonate  (intracellular)
   Genes: Rumal_2179